Unsaturated Fatty Acid Biosynthesis; Biotin Biosynthesis in an organism or community that the file does not name
Subsystem of Vo2023 - M. maripaludis S2 constraint-based metabolic model (zoey-rw/soil_microbe_GEMs), a genome-scale metabolic model of an organism or community that the file does not name. It holds 10 reactions and 1 gene.

1. FACOAL150(ISO), EC 6.2.1.3
   H+ + CoA + ATP + fa3 => PPi + AMP + fa3coa  (unknownCompartment1)
   Genes: MMP0566

2. FACOAL160(ISO), EC 6.2.1.3
   H+ + CoA + ATP + fa6 => PPi + AMP + fa6coa  (unknownCompartment1)
   Genes: MMP0566

3. FACOAL170(ISO), EC 6.2.1.3
   H+ + CoA + ATP + fa11 => PPi + AMP + fa11coa  (unknownCompartment1)
   Genes: MMP0566

4. fatty-acid--CoA ligase (octadecanoate), EC 6.2.1.3
   H+ + CoA + ATP + ocdca => PPi + AMP + strcoa  (unknownCompartment1)
   Genes: MMP0566

5. FACOAL140(ISO), EC 6.2.1.3
   H+ + CoA + ATP + fa1 => PPi + AMP + fa1coa  (unknownCompartment1)
   Genes: MMP0566

6. FACOAL150(anteiso), EC 6.2.1.3
   H+ + CoA + ATP + fa4 => PPi + AMP + fa4coa  (unknownCompartment1)
   Genes: MMP0566

7. FACOAL170(anteiso), EC 6.2.1.3
   H+ + CoA + ATP + fa12 => PPi + AMP + fa12coa  (unknownCompartment1)
   Genes: MMP0566

8. fatty-acid--CoA ligase (tetradecanoate), EC 6.2.1.3
   H+ + CoA + ATP + Myristic acid => PPi + AMP + Myristoyl-CoA  (unknownCompartment1)
   Genes: MMP0566

9. fatty-acid--CoA ligase (octadecenoate)
   H+ + CoA + ATP + octadecenoate => PPi + AMP + Octadecenoyl-CoA  (unknownCompartment1)
   Genes: MMP0566

10. fatty-acid--CoA ligase (hexadecenoate), peroxisomal
   H+ + CoA + ATP + hexadecenoate => PPi + AMP + Hexadecenoyl-CoA  (unknownCompartment1)
   Genes: MMP0566